One subsystem of EX_glc__D_e10.0-EX_gthrd_e16.67Context_Model (extrevaro/e-merlin), a genome-scale metabolic model of Escherichia coli str. K-12 substr. MG1655: 46 reactions and 44 genes.
The model file names no subsystems; reactions are grouped by the subsystem or pathway that their identifiers have in BiGG, VMH, KEGG or MetaCyc, so a group may be only a fragment of its pathway.

1. Endotoxin Synthesis (myristoyl transferase)
   KDO(2)-lipid IV(A) with palmitoleoyl + Myristoyl-ACP (n-C14:0ACP) → Acyl carrier protein + Cold adapted KDO(2)-lipid (A)  (cytosol)
   Genes: lpxM

2. UDP-N-acetylglucosamine acyltransferase, EC 2.3.1.129
   (R)-3-Hydroxytetradecanoyl-[acyl-carrier protein] + UDP-N-acetyl-D-glucosamine ⇌ Acyl carrier protein + UDP-3-O-(3-hydroxytetradecanoyl)-N-acetylglucosamine  (cytosol)
   Genes: lpxA and acpP

3. UDP-3-O-acetylglucosamine deacetylase, EC 3.5.1.108
   H2O + UDP-3-O-(3-hydroxytetradecanoyl)-N-acetylglucosamine → Acetate + UDP-3-O-(3-hydroxytetradecanoyl)-D-glucosamine  (cytosol)
   Genes: lpxC

4. UDP-3-O-(3-hydroxymyristoyl)glucosamine acyltransferase, EC 2.3.1.191
   (R)-3-Hydroxytetradecanoyl-[acyl-carrier protein] + UDP-3-O-(3-hydroxytetradecanoyl)-D-glucosamine → Acyl carrier protein + H+ + UDP-2,3-bis(3-hydroxytetradecanoyl)glucosamine  (cytosol)
   Genes: lpxD

5. Lipid A disaccaride synthase, EC 2.4.1.182
   2,3-Bis(3-hydroxytetradecanoyl)-beta-D-glucosaminyl 1-phosphate + UDP-2,3-bis(3-hydroxytetradecanoyl)glucosamine → H+ + Lipid A Disaccharide + UDP C9H11N2O12P2  (cytosol)
   Genes: lpxB

6. Tetraacyldisaccharide 4'kinase, EC 2.7.1.130
   ATP C10H12N5O13P3 + Lipid A Disaccharide → ADP C10H12N5O10P2 + H+ + 2,3,2'3'-Tetrakis(beta-hydroxymyristoyl)-D-glucosaminyl-1,6-beta-D-glucosamine 1,4'-bisphosphate  (cytosol)
   Genes: lpxK

7. 3-deoxy-D-manno-octulosonic acid transferase, EC 2.4.99.12
   CMP-3-deoxy-D-manno-octulosonate + 2,3,2'3'-Tetrakis(beta-hydroxymyristoyl)-D-glucosaminyl-1,6-beta-D-glucosamine 1,4'-bisphosphate → CMP C9H12N3O8P + H+ + KDO-lipid IV(A)  (cytosol)
   Genes: waaA

8. 3-deoxy-D-manno-octulosonic acid transferase, EC 2.4.99.13
   CMP-3-deoxy-D-manno-octulosonate + KDO-lipid IV(A) → CMP C9H12N3O8P + H+ + KDO(2)-lipid IV(A)  (cytosol)
   Genes: waaA

9. Endotoxin Synthesis (lauroyl transferase), EC 2.3.1.241
   Dodecanoyl-ACP (n-C12:0ACP) + KDO(2)-lipid IV(A) → Acyl carrier protein + KDO(2)-lipid IV(A) with laurate  (cytosol)
   Genes: lpxL

10. Endotoxin Synthesis (myristoyl transferase), EC 2.3.1.243
   KDO(2)-lipid IV(A) with laurate + Myristoyl-ACP (n-C14:0ACP) → Acyl carrier protein + KDO(2)-lipid (A)  (cytosol)
   Genes: lpxM

11. Heptosyltransferase I (LPS core synthesis), EC 2.4
   ADP-L-glycero-D-manno-heptose + KDO(2)-lipid (A) → ADP C10H12N5O10P2 + H+ + Heptosyl-kdo2-lipidA  (cytosol)
   Genes: waaC

12. Heptosyltransferase II (LPS core synthesis), EC 2
   ADP-L-glycero-D-manno-heptose + Heptosyl-kdo2-lipidA → ADP C10H12N5O10P2 + H+ + Heptosyl-heptosyl-kdo2-lipidA  (cytosol)
   Genes: waaF

13. LPS heptose kinase I (LPS core synthesis)
   ATP C10H12N5O13P3 + Heptosyl-heptosyl-kdo2-lipidA → ADP C10H12N5O10P2 + H+ + Phospho-heptosyl-heptosyl-kdo2-lipidA  (cytosol)
   Genes: waaP

14. Heptosyltransferase III (LPS core synthesis)
   ADP-L-glycero-D-manno-heptose + Phospho-heptosyl-heptosyl-kdo2-lipidA → ADP C10H12N5O10P2 + H+ + Heptosyl-phospho-heptosyl-heptosyl-kdo2-lipidA  (cytosol)
   Genes: waaQ

15. LPS heptose kinase II (LPS core synthesis)
   ATP C10H12N5O13P3 + Heptosyl-phospho-heptosyl-heptosyl-kdo2-lipidA → ADP C10H12N5O10P2 + H+ + Phospho-heptosyl-phospho-heptosyl-heptosyl-kdo2-lipidA  (cytosol)
   Genes: waaY

16. 3-deoxy-D-manno-octulosonic acid transferase III (LPS core biosynthesis)
   CMP-3-deoxy-D-manno-octulosonate + Phospho-heptosyl-phospho-heptosyl-heptosyl-kdo2-lipidA → CMP C9H12N3O8P + H+ + Kdo-phospho-heptosyl-phospho-heptosyl-heptosyl-kdo2-lipidA  (cytosol)
   Genes: waaZ

17. Rhamnosyltransferase I (LPS core biosynthesis)
   DTDP-L-rhamnose + Kdo-phospho-heptosyl-phospho-heptosyl-heptosyl-kdo2-lipidA → DTDP C10H13N2O11P2 + H+ + Inner core oligosaccharide lipid A (E coli)  (cytosol)
   Genes: waaS

18. Glucosyltransferase I (LPS core synthesis)
   Inner core oligosaccharide lipid A (E coli) + UDPglucose → Glucosyl-inner core oligosaccharide lipid A + H+ + UDP C9H11N2O12P2  (cytosol)
   Genes: waaG

19. Galactosyltransferase I (LPS core synthesis)
   Glucosyl-inner core oligosaccharide lipid A + UDPglucose → Galactosyl-glucosyl-inner core oligosaccharide lipid A + H+ + UDP C9H11N2O12P2  (cytosol)
   Genes: waaB

20. Glucosyltransferase II (LPS core synthesis)
   Galactosyl-glucosyl-inner core oligosaccharide lipid A + UDPglucose → Glucosyl-galactosyl-glucosyl-inner core oligosaccharide lipid A + H+ + UDP C9H11N2O12P2  (cytosol)
   Genes: waaO

21. Glucosyltransferase III (LPS core synthesis)
   Glucosyl-galactosyl-glucosyl-inner core oligosaccharide lipid A + UDPglucose → Glucosyl-glucosyl-galactosyl-glucosyl-inner core oligosaccharide lipid A + H+ + UDP C9H11N2O12P2  (cytosol)
   Genes: waaJ

22. Heptosyltransferase IV (LPS core synthesis), EC 2.4.1.56
   ADP-L-glycero-D-manno-heptose + Glucosyl-glucosyl-galactosyl-glucosyl-inner core oligosaccharide lipid A → ADP C10H12N5O10P2 + Core oligosaccharide lipid A + H+  (cytosol)
   Genes: waaU

23. Core oligosaccharide lipid A transport via ABC system (periplasm)
   ATP C10H12N5O13P3 [cytosol] + Core oligosaccharide lipid A [cytosol] + H2O [cytosol] → ADP C10H12N5O10P2 [cytosol] + Core oligosaccharide lipid A [periplasm] + H+ [cytosol] + Phosphate [cytosol]
   Genes: msbA

24. Core oligosaccharide lipid A transport via ABC system (periplasm to extracellular)
   ATP C10H12N5O13P3 [cytosol] + Core oligosaccharide lipid A [periplasm] + H2O [cytosol] → ADP C10H12N5O10P2 [cytosol] + Core oligosaccharide lipid A [extracellular space] + H+ [cytosol] + Phosphate [cytosol]
   Genes: lptC and lptA and lptB and lptF and lptG

25. Core oligosaccharide lipid A:hexadecanoate transferase (n-C16:0) (extracellular membrane)
   Core oligosaccharide lipid A + H+ + Hexadecanoate (n-C16:0) → H2O + Hepta-acylated core oligosaccharide lipid A (E. coli)  (extracellular space)
   Genes: pagP

26. 4-amino-4-deoxy-L-arabinotransferase (LPS lipid A modification, periplasmic face of membrane))
   Core oligosaccharide lipid A + Undecaprenyl phosphate-4-amino-4-deoxy-L-arabinose → 4-Amino-4-deoxy-L-arabinose modified core oligosaccharide lipid A + Undecaprenyl phosphate  (periplasm)
   Genes: arnT

27. Lipid A transport via ABC system (periplasm)
   ATP C10H12N5O13P3 [cytosol] + H2O [cytosol] + KDO(2)-lipid (A) [cytosol] → ADP C10H12N5O10P2 [cytosol] + H+ [cytosol] + KDO(2)-lipid (A) [periplasm] + Phosphate [cytosol]
   Genes: msbA

28. Phosphoethanolamine transferase (c-C16:1)
   KDO(2)-lipid (A) + Phosphatidylethanolamine (dihexadec-9enoyl, n-C16:1) → 1,2-Diacyl-sn-glycerol (dihexadec-9-enoyl, n-C16:1) + Phosphoethanolamine KDO(2)-lipid (A)  (periplasm)
   Genes: eptB

29. Phosphoethanolamine transferase (c-C16:1)
   KDO(2)-lipid (A) + Phosphatidylethanolamine (dioctadec-11-enoyl, n-C18:1) → 1,2-Diacyl-sn-glycerol (dioctadec-11-enoyl, n-C18:1) + Phosphoethanolamine KDO(2)-lipid (A)  (periplasm)
   Genes: eptB

30. UDP-sugar hydrolase, EC 3.6.1.54
   H2O + UDP-2,3-bis(3-hydroxytetradecanoyl)glucosamine → 2 H+ + 2,3-Bis(3-hydroxytetradecanoyl)-beta-D-glucosaminyl 1-phosphate + UMP C9H11N2O9P  (cytosol)
   Genes: lpxH

31. Lipid (cold) A transport via ABC system (periplasm)
   ATP C10H12N5O13P3 [cytosol] + H2O [cytosol] + Cold adapted KDO(2)-lipid (A) [cytosol] → ADP C10H12N5O10P2 [cytosol] + H+ [cytosol] + Cold adapted KDO(2)-lipid (A) [periplasm] + Phosphate [cytosol]
   Genes: msbA

32. 3-deoxy -D-manno-octulosonic -acid 8-phosphate synthase, EC 2.5.1.55
   D-Arabinose 5-phosphate + H2O + Phosphoenolpyruvate → 3-Deoxy-D-manno-octulosonate 8-phosphate + Phosphate  (cytosol)
   Genes: kdsA

33. 3-deoxy-manno-octulosonate-8-phosphatase, EC 3.1.3.45
   H2O + 3-Deoxy-D-manno-octulosonate 8-phosphate → 3-Deoxy-D-manno-2-octulosonate + Phosphate  (cytosol)
   Genes: kdsC

34. 3-deoxy-manno-octulosonate cytidylyltransferase, EC 2.7.7.38
   CTP C9H12N3O14P3 + 3-Deoxy-D-manno-2-octulosonate → CMP-3-deoxy-D-manno-octulosonate + Diphosphate  (cytosol)
   Genes: kdsB

35. Lipid A:hexadecanoate transferase (n-C16:0) (extracellular membrane)
   H+ + Hexadecanoate (n-C16:0) + KDO(2)-lipid (A) → H2O + Hepta-acylated KDO(2)-lipid (A)  (extracellular space)
   Genes: pagP

36. Sedoheptulose 7-phosphate isomerase, EC 5.3.1.28
   Sedoheptulose 7-phosphate → D-Glycero-D-manno-heptose 7-phosphate  (cytosol)
   Genes: gmhA

37. D-glycero-D-manno-heptose 7-phosphate kinase
   ATP C10H12N5O13P3 + D-Glycero-D-manno-heptose 7-phosphate → ADP C10H12N5O10P2 + D-Glycero-D-manno-heptose 1,7-bisphosphate + H+  (cytosol)
   Genes: hldE

38. D-glycero-D-manno-heptose 1,7-bisphosphate phosphatase
   D-Glycero-D-manno-heptose 1,7-bisphosphate + H2O → D-Glycero-D-manno-heptose 1-phosphate + Phosphate  (cytosol)
   Genes: gmhB

39. D-glycero-D-manno-hepose 1-phosphate adenyltransferase, EC 2.7.7.70
   ATP C10H12N5O13P3 + D-Glycero-D-manno-heptose 1-phosphate + H+ → ADP-D-glycero-D-manno-heptose + Diphosphate  (cytosol)
   Genes: hldE

40. ADP-D-glycero-D-manno-heptose epimerase, EC 5.1.3.20
   ADP-D-glycero-D-manno-heptose → ADP-L-glycero-D-manno-heptose  (cytosol)
   Genes: rfaD

41. UDP-glucuronate C-4'' decarboxylase, EC 1.1.1.305
   NAD+ + UDP-D-glucuronate → CO2 + NADH + UDP-4-keto-pyranose  (cytosol)
   Genes: arnA

42. UDP-4''-ketopentose:UDP-4-amino-4-deoxy-L-arabinose aminotransferase, EC 2.6.1.87
   L-Glutamate + UDP-4-keto-pyranose ⇌ 2-Oxoglutarate + Uridine 5''-diphospho-{beta}-4-deoxy-4-amino-L-arabinose  (cytosol)
   Genes: arnB

43. UDP-L-Ara4N formyltransferase, EC 2.1.2.13
   10-Formyltetrahydrofolate + Uridine 5''-diphospho-{beta}-4-deoxy-4-amino-L-arabinose → H+ + 5,6,7,8-Tetrahydrofolate + Uridine 5''-diphospho-{beta}-4-deoxy-4-formamido-L-arabinose  (cytosol)
   Genes: arnA

44. Undecaprenyl phosphate-L-Ara4FN transferase
   Undecaprenyl phosphate + Uridine 5''-diphospho-{beta}-4-deoxy-4-formamido-L-arabinose → Undecaprenyl phosphate-4-amino-4-formyl-L-arabinose + UDP C9H11N2O12P2  (cytosol)
   Genes: arnC

45. Undecaprenyl phosphate-L-Ara4FN formylase
   H2O + Undecaprenyl phosphate-4-amino-4-formyl-L-arabinose → Formate + Undecaprenyl phosphate-4-amino-4-deoxy-L-arabinose  (cytosol)
   Genes: arnD

46. Transport (cytoplasm to periplasm)
   Undecaprenyl phosphate-4-amino-4-deoxy-L-arabinose [cytosol] → Undecaprenyl phosphate-4-amino-4-deoxy-L-arabinose [periplasm]
   Genes: arnF and arnE

Genes: rfaD, msbA, lptC, lptA, lptB, lptF, lptG, lpxL, lpxM, waaG, waaO, waaB, waaJ, hldE, waaP, gmhB, waaY, waaC, waaF, waaQ, waaU, kdsB, kdsC, kdsA, arnT, lpxB, pagP, waaA, waaZ, eptB, gmhA, lpxK, lpxD, lpxA, acpP, lpxH, waaS, arnA, arnB, lpxC, arnF, arnE, arnD, arnC

Subsystem: Lipopolysaccharide Biosynthesis / Recycling